One subsystem of 1340842.3 (emmamglass/Bacterial_Pathogens_GENRE_Database), a genome-scale metabolic model of Campylobacter jejuni subsp. jejuni str. RM3420: 5 reactions and 6 genes.
The model file names no subsystems; reactions are grouped by the subsystem or pathway that their identifiers have in BiGG, VMH, KEGG or MetaCyc, so a group may be only a fragment of its pathway.
Gene identifiers with a prefix, such as cji:CJSA_0999, appear to be sequence matches in KEGG and can belong to other species.

1. 3-Indoleacetonitrile aminohydrolase, EC 3.5.5.1
   3-Indoleacetonitrile + 2 H2O <=> Indoleacetate + NH3  (cytosol)
   Genes: cji:CJSA_0999

2. Indole Acetamide Hydrolase, EC 3.5.1.4
   Indole-3-acetamide + H2O => NH3 + Indoleacetate  (cytosol)
   Genes: vei:Veis_0353 or lagg:B0E33_10030

3. 2-Aminomuconate Aminohydrolase, EC 3.5.99.5
   o-Aminomuconate + H2O => 4-Oxalocrotonate + NH3  (cytosol)
   Genes: ruf:TH63_01400 or plk:CIK06_22400

4. Hydorogen-peroxide:hydrogen-peroxide oxidoreductase, EC 1.11.1.21, 1.11.1.6
   2 3-Hydroxyanthranilate + 4 O2 => 2 O2- + Cinnavalininate + 2 H2O2 + 2 H+  (cytosol)
   Genes: cje:Cj1385

5. R08609, EC 2.5.1.-
   indol => Indoleacetate  (cytosol)

Subsystem: Tryptophan metabolism